A KEGG organism pathway
Organism: Desulfuromonas sp. AOP6 (Prokaryotes > Bacteria > Thermodesulfobacteriota > Desulfuromonas)
Projected from a reference pathway through KEGG orthologs, so not all of it need apply to this organism.

## Reactions
- L-Tyrosine => L-Tyrosyl-tRNA(Tyr). ATP + L-Tyrosine + tRNA(Tyr) <=> AMP + Diphosphate + L-Tyrosyl-tRNA(Tyr) (R02918, EC 6.1.1.1). Catalysed by tyrosyl-tRNA synthetase: tyrS (AOP6_0961).
- L-Alanine => L-Alanyl-tRNA. ATP + L-Alanine + tRNA(Ala) <=> AMP + Diphosphate + L-Alanyl-tRNA (R03038, EC 6.1.1.7). Catalysed by alanyl-tRNA synthetase: alaS (AOP6_0577).
- L-Arginine => L-Arginyl-tRNA(Arg). ATP + L-Arginine + tRNA(Arg) <=> AMP + Diphosphate + L-Arginyl-tRNA(Arg) (R03646, EC 6.1.1.19). Catalysed by arginyl-tRNA synthetase: argS (AOP6_2206).
- L-Asparagine => L-Asparaginyl-tRNA(Asn). ATP + L-Asparagine + tRNA(Asn) <=> AMP + Diphosphate + L-Asparaginyl-tRNA(Asn) (R03648, EC 6.1.1.22). Catalysed by asparaginyl-tRNA synthetase: asnS (AOP6_2187).
- L-Asparaginyl-tRNA(Asn) => L-Aspartyl-tRNA(Asn). L-Asparaginyl-tRNA(Asn) + L-Glutamate + Orthophosphate + ADP <=> L-Aspartyl-tRNA(Asn) + L-Glutamine + ATP + H2O (R04212, EC 6.3.5.6). Catalysed by aspartyl-tRNA(Asn)/glutamyl-tRNA(Gln) amidotransferase subunit A: gatA (AOP6_2808); aspartyl-tRNA(Asn)/glutamyl-tRNA(Gln) amidotransferase subunit B: gatB (AOP6_2807); aspartyl-tRNA(Asn)/glutamyl-tRNA(Gln) amidotransferase subunit C: gatC (AOP6_2809).
- L-Cysteine => L-Cysteinyl-tRNA(Cys). ATP + L-Cysteine + tRNA(Cys) <=> AMP + Diphosphate + L-Cysteinyl-tRNA(Cys) (R03650, EC 6.1.1.16). Catalysed by cysteinyl-tRNA synthetase: cysS (AOP6_0097).
- L-Glutamine => Glutaminyl-tRNA. ATP + L-Glutamine + tRNA(Gln) <=> AMP + Diphosphate + Glutaminyl-tRNA (R03652, EC 6.1.1.18). Catalysed by glutaminyl-tRNA synthetase: glnS (AOP6_0096).
- Glutaminyl-tRNA => L-Glutamyl-tRNA(Gln). Glutaminyl-tRNA + L-Glutamate + Orthophosphate + ADP <=> L-Glutamyl-tRNA(Gln) + L-Glutamine + ATP + H2O (R03905, EC 6.3.5.7). Catalysed by aspartyl-tRNA(Asn)/glutamyl-tRNA(Gln) amidotransferase subunit A: gatA; aspartyl-tRNA(Asn)/glutamyl-tRNA(Gln) amidotransferase subunit B: gatB; aspartyl-tRNA(Asn)/glutamyl-tRNA(Gln) amidotransferase subunit C: gatC.
- Glycine => Glycyl-tRNA(Gly). ATP + Glycine + tRNA(Gly) <=> AMP + Diphosphate + Glycyl-tRNA(Gly) (R03654, EC 6.1.1.14). Catalysed by glycyl-tRNA synthetase alpha chain: glyQ (AOP6_0680); glycyl-tRNA synthetase beta chain: glyS (AOP6_0681).
- L-Histidine => L-Histidyl-tRNA(His). ATP + L-Histidine + tRNA(His) <=> AMP + Diphosphate + L-Histidyl-tRNA(His) (R03655, EC 6.1.1.21). Catalysed by histidyl-tRNA synthetase: hisS (AOP6_2050).
- L-Isoleucine => L-Isoleucyl-tRNA(Ile). ATP + L-Isoleucine + tRNA(Ile) <=> AMP + Diphosphate + L-Isoleucyl-tRNA(Ile) (R03656, EC 6.1.1.5). Catalysed by isoleucyl-tRNA synthetase: ileS (AOP6_0209).
- L-Leucine => L-Leucyl-tRNA. ATP + L-Leucine + tRNA(Leu) <=> AMP + Diphosphate + L-Leucyl-tRNA (R03657, EC 6.1.1.4). Catalysed by leucyl-tRNA synthetase: leuS (AOP6_1796).
- L-Lysine => L-Lysyl-tRNA. ATP + L-Lysine + tRNA(Lys) <=> AMP + Diphosphate + L-Lysyl-tRNA (R03658, EC 6.1.1.6). Catalysed by lysyl-tRNA synthetase, class II: lysS (AOP6_1915).
- L-Methionine => L-Methionyl-tRNA. ATP + L-Methionine + tRNA(Met) <=> AMP + Diphosphate + L-Methionyl-tRNA (R03659, EC 6.1.1.10). Catalysed by methionyl-tRNA synthetase: metG (AOP6_1818).
- L-Methionyl-tRNA + 10-Formyltetrahydrofolate <=> Tetrahydrofolate + N-Formylmethionyl-tRNA (R03940, EC 2.1.2.9). Catalysed by methionyl-tRNA formyltransferase: fmt (AOP6_2720).
- L-Phenylalanine => L-Phenylalanyl-tRNA(Phe). ATP + L-Phenylalanine + tRNA(Phe) <=> AMP + Diphosphate + L-Phenylalanyl-tRNA(Phe) (R03660, EC 6.1.1.20). Catalysed by phenylalanyl-tRNA synthetase alpha chain: pheS (AOP6_1584); phenylalanyl-tRNA synthetase beta chain: pheT (AOP6_1583).
- L-Proline => L-Prolyl-tRNA(Pro). ATP + L-Proline + tRNA(Pro) <=> AMP + Diphosphate + L-Prolyl-tRNA(Pro) (R03661, EC 6.1.1.15). Catalysed by prolyl-tRNA synthetase: proS (AOP6_2270).
- L-Serine => L-Seryl-tRNA(Ser). ATP + L-Serine + tRNA(Ser) <=> AMP + Diphosphate + L-Seryl-tRNA(Ser) (R03662, EC 6.1.1.11). Catalysed by seryl-tRNA synthetase: serS (AOP6_0170).
- L-Threonine => L-Threonyl-tRNA(Thr). ATP + L-Threonine + tRNA(Thr) <=> AMP + Diphosphate + L-Threonyl-tRNA(Thr) (R03663, EC 6.1.1.3). Catalysed by threonyl-tRNA synthetase: thrS (AOP6_1588).
- L-Tryptophan => L-Tryptophanyl-tRNA(Trp). ATP + L-Tryptophan + tRNA(Trp) <=> AMP + Diphosphate + L-Tryptophanyl-tRNA(Trp) (R03664, EC 6.1.1.2). Catalysed by tryptophanyl-tRNA synthetase: trpS (AOP6_2177).
- L-Valine => L-Valyl-tRNA(Val). ATP + L-Valine + tRNA(Val) <=> AMP + Diphosphate + L-Valyl-tRNA(Val) (R03665, EC 6.1.1.9). Catalysed by valyl-tRNA synthetase: valS (AOP6_2059).
- L-Aspartate => L-Aspartyl-tRNA(Asp). tRNA(Asp) + L-Aspartate + ATP <=> L-Aspartyl-tRNA(Asp) + Diphosphate + AMP (R05577, EC 6.1.1.12). Catalysed by aspartyl-tRNA synthetase: aspS (AOP6_2049).
- L-Glutamate => L-Glutamyl-tRNA(Glu). tRNA(Glu) + L-Glutamate + ATP <=> L-Glutamyl-tRNA(Glu) + Diphosphate + AMP (R05578, EC 6.1.1.17). Catalysed by glutamyl-tRNA synthetase: gltX (AOP6_1502).
- L-Serine => L-Seryl-tRNA(Sec). ATP + L-Serine + tRNA(Sec) <=> AMP + Diphosphate + L-Seryl-tRNA(Sec) (R08218, EC 6.1.1.11). Catalysed by seryl-tRNA synthetase: serS.
- L-Seryl-tRNA(Sec) => L-Selenocysteinyl-tRNA(Sec). L-Seryl-tRNA(Sec) + Selenophosphoric acid <=> L-Selenocysteinyl-tRNA(Sec) + Orthophosphate (R08219, EC 2.9.1.1). Catalysed by L-seryl-tRNA(Ser) seleniumtransferase: selA (AOP6_2297).

## Other genes on the map
- AOP6_t0010: tRNA-Ala [K14218]
- AOP6_t0012: tRNA-Ala [K14218]
- AOP6_t0033: tRNA-Ala [K14218]
- AOP6_t0004: tRNA-Arg [K14219]
- AOP6_t0008: tRNA-Arg [K14219]
- AOP6_t0013: tRNA-Arg [K14219]
- AOP6_t0015: tRNA-Arg [K14219]
- AOP6_t0028: tRNA-Arg [K14219]
- AOP6_t0046: tRNA-Asn [K14220]
- AOP6_t0018: tRNA-Asp [K14221]
- AOP6_t0020: tRNA-Asp [K14221]
- AOP6_t0023: tRNA-Cys [K14222]
- AOP6_t0024: tRNA-Gln [K14223]
- AOP6_t0035: tRNA-Gln [K14223]
- AOP6_t0025: tRNA-Glu [K14224]
- AOP6_t0049: tRNA-Glu [K14224]
- AOP6_t0022: tRNA-Gly [K14225]
- AOP6_t0026: tRNA-Gly [K14225]
- AOP6_t0040: tRNA-Gly [K14225]
- AOP6_t0016: tRNA-His [K14226]
- AOP6_t0009: tRNA-Ile [K14227]
- AOP6_t0011: tRNA-Ile [K14227]
- AOP6_t0017: tRNA-Leu [K14228]
- AOP6_t0021: tRNA-Leu [K14228]
- AOP6_t0031: tRNA-Leu [K14228]
- AOP6_t0032: tRNA-Leu [K14228]
- AOP6_t0034: tRNA-Leu [K14228]
- AOP6_t0048: tRNA-Lys [K14229]
- AOP6_t0007: tRNA-Met [K14230]
- AOP6_t0036: tRNA-Met [K14230]
- AOP6_t0037: tRNA-Met [K14230]
- AOP6_t0045: tRNA-Met [K14230]
- AOP6_t0050: tRNA-Phe [K14231]
- AOP6_t0006: tRNA-Pro [K14232]
- AOP6_t0014: tRNA-Pro [K14232]
- AOP6_t0027: tRNA-Pro [K14232]
- AOP6_t0002: tRNA-Ser [K14233]
- AOP6_t0003: tRNA-Ser [K14233]
- AOP6_t0005: tRNA-Ser [K14233]
- AOP6_t0039: tRNA-Thr [K14234]
- AOP6_t0042: tRNA-Thr [K14234]
- AOP6_t0044: tRNA-Thr [K14234]
- AOP6_t0038: tRNA-Trp [K14235]
- AOP6_t0041: tRNA-Tyr [K14236]
- AOP6_t0019: tRNA-Val [K14237]
- AOP6_t0029: tRNA-Val [K14237]
- AOP6_t0030: tRNA-Val [K14237]
- AOP6_t0043: tRNA-Sec [K14238]

This pathway is Aminoacyl-tRNA biosynthesis - Desulfuromonas sp. AOP6.
KEGG pathway dep00970
Class: Genetic Information Processing > Translation
